One subsystem of 180_genome (pavan-kumar-s/community_modelling), a genome-scale metabolic model of an organism or community that the file does not name: 3 reactions and 2 genes.

1. L-glutamine:D-fructose-6-phosphate isomerase (deaminating), EC 2.6.1.16, 5.3.1.19
   L-Glutamine + D-fructose-6-phosphate ⇌ L-Glutamate + D-Glucosamine phosphate  (cytosol)
   Genes: NODE_1_2263686_2265518

2. L-glutamine:D-fructose-6-phosphate isomerase (deaminating), EC 2.6.1.16, 5.3.1.19
   L-Glutamine + 6-O-phosphonato-beta-D-fructofuranose ⇌ L-Glutamate + D-Glucosamine phosphate  (cytosol)
   Genes: NODE_1_2263686_2265518

3. D-Glucosamine 1-phosphate 1,6-phosphomutase, EC 5.4.2.10
   D-Glucosamine1-phosphate ⇌ D-Glucosamine phosphate  (cytosol)
   Genes: NODE_1_2262316_2263656

Subsystem: CMP-legionaminate biosynthesis I